# Cardiolipin Biosynthesis CL(i-13:0/a-17:0/i-13:0/i-22:0)[rac] (PW374164)

Organism: Homo sapiens
Category: Metabolic

## Reactions among these elements
1. Dihydroxyacetone phosphate + NADH => Glycerol 3-phosphate + NAD; catalyst: Glycerol-3-phosphate dehydrogenase [NAD(+)], cytoplasmic (GPD1)
2. Isotridecanoyl-CoA + Glycerol 3-phosphate => Coenzyme A + LysoPA(i-13:0/0:0); catalyst: Glycerol-3-phosphate acyltransferase (GPAM)
3. LysoPA(i-13:0/0:0) + Anteisoheptadecanoyl-CoA => PA(i-13:0/a-17:0) + Coenzyme A; catalyst: 1-Acyl-sn-glycerol-3-phosphate acyltransferase epsilon (AGPAT5)
4. Cytidine triphosphate + PA(i-13:0/a-17:0) => Pyrophosphate + CDP-DG(i-13:0/a-17:0); catalyst: Phosphatidate cytidylyltransferase 2 (CDS2)
5. CDP-DG(i-13:0/a-17:0) + Glycerol 3-phosphate => PGP(i-13:0/a-17:0) + Cytidine monophosphate; catalyst: CDP-diacylglycerol--glycerol-3-phosphate 3-phosphatidyltransferase, mitochondrial (PGS1)

## Proteins
Glycerol-3-phosphate dehydrogenase [NAD(+)], cytoplasmic (GPD1, P21695); 1-Acyl-sn-glycerol-3-phosphate acyltransferase epsilon (AGPAT5, Q9NUQ2); Phosphatidate cytidylyltransferase 2 (CDS2, O95674); CDP-diacylglycerol--glycerol-3-phosphate 3-phosphatidyltransferase, mitochondrial (PGS1, Q32NB8); Phosphatidylglycerophosphatase and protein-tyrosine phosphatase 1 (PTPMT1, Q8WUK0); Cardiolipin synthase (CRLS1, Q9UJA2); Glycerol-3-phosphate acyltransferase

## Genes in the diagram
GPAM

## Metabolites
Anteisoheptadecanoyl-CoA; CDP-DG(i-13:0/a-17:0); CDP-DG(i-13:0/i-22:0); Coenzyme A; Cytidine monophosphate; Cytidine triphosphate; Dihydroxyacetone phosphate; Glycerol 3-phosphate; Hydrogen Ion; Isotridecanoyl-CoA; LysoPA(i-13:0/0:0); NAD; NADH; PA(i-13:0/a-17:0); PG(16:0/16:0); PGP(i-13:0/a-17:0); Phosphate; Pyrophosphate; Water

## Summary
Cardiolipin (CL) is an important component of the inner mitochondrial membrane where it constitutes about 20% of the total lipid composition. It is essential for the optimal function of numerous enzymes that are involved in mitochondrial energy metabolism (Wikipedia). Cardiolipin biosynthesis occurs mainly in the mitochondria, but there also exists an alternative synthesis route for CDP-diacylglycerol that takes place in the endoplasmic reticulum. This second route may supplement this pathway. All membrane-localized enzymes are coloured dark green in the image. First, dihydroxyacetone phosphate (or glycerone phosphate) from glycolysis is used by the cytosolic enzyme glycerol-3-phosphate dehydrogenase [NAD(+)] to synthesize sn-glycerol 3-phosphate. Second, the mitochondrial outer membrane enzyme glycerol-3-phosphate acyltransferase esterifies an acyl-group to the sn-1 position of sn-glycerol 3-phosphate to form 1-acyl-sn-glycerol 3-phosphate (lysophosphatidic acid or LPA). Third, the enzyme 1-acyl-sn-glycerol-3-phosphate acyltransferase converts LPA into phosphatidic acid (PA or 1,2-diacyl-sn-glycerol 3-phosphate) by esterifying an acyl-group to the sn-2 position of the glycerol backbone. PA is then transferred to the inner mitochondrial membrane to continue cardiolipin synthesis. Fourth, magnesium-dependent phosphatidate cytidylyltransferase catalyzes the conversion of PA into CDP-diacylglycerol. Fifth, CDP-diacylglycerol--glycerol-3-phosphate 3-phosphatidyltransferase synthesizes phosphatidylglycerophosphate (PGP). Sixth, phosphatidylglycerophosphatase and protein-tyrosine phosphatase dephosphorylates PGP to form phosphatidylglycerol (PG). Last, cardiolipin synthase catalyzes the synthesis of cardiolipin by transferring a phosphatidyl group from a second CDP-diacylglycerol to PG. It requires a divalent metal cation cofactor.

## References
PMID 16678169, PMID 21173190, PMID 22409430, PMID 16460752